One subsystem of lane121s003978_shovill (franciscozorrilla/soil_auxo), a genome-scale metabolic model of an organism or community that the file does not name: 5 reactions and 2 genes.
The model file names no subsystems; reactions are grouped by the subsystem or pathway that their identifiers have in BiGG, VMH, KEGG or MetaCyc, so a group may be only a fragment of its pathway.

1. Cadaverine aminotranferase
   1,5-Diaminopentane + 2-Oxoglutarate => L-Glutamate + H2O + H+ + Piperideine  (cytosol)

2. 5-aminopentanoate:2-oxoglutarate aminotransferase, EC 2.6.1.48
   5-Aminopentanoate + 2-Oxoglutarate <=> L-Glutamate + 5-Oxopentanoate  (cytosol)

3. Glutarate-semialdehyde:NAD+ oxidoreductase, EC 1.2.1.20
   H2O + NAD+ + 5-Oxopentanoate <=> Glutarate + 2 H+ + NADH  (cytosol)
   Genes: contig00008_149

4. Glutaryl-CoA synthetase, EC 6.2.1.6
   ATP + CoA + Glutarate => ADP + Glutaryl-CoA mitochondria + Phosphate  (cytosol)

5. Piperideine dehydrogenase, EC 1.5.1
   2 H2O + NAD+ + Piperideine => 5-Aminopentanoate + H+ + NADH  (cytosol)
   Genes: contig00006_222

Subsystem: Lysine metabolism